De Novo Triacylglycerol Biosynthesis TG(20:5(5Z,8Z,11Z,14Z,17Z)/20:5(5Z,8Z,11Z,14Z,17Z)/22:5(7Z,10Z,13Z,16Z,19Z)) (SMP0076937, PW077953)

Organism: Bos taurus
Category: Metabolic

Summary:
A triglyceride (TG, triacylglycerol, TAG, or triacylglyceride) is an ester derived from glycerol and three fatty acids. Triglycerides are the main constituents of body fat in humans and other animals, as well as vegetable fat. They are also present in the blood to enable the bidirectional transference of adipose fat and blood glucose from the liver, and are a major component of human skin oils (Wikipedia). De novo biosynthesis of triglycerides is also known as the phosphatidic acid pathway, and it is mainly associated with the liver and adipose tissue. All membrane-localized enzymes are coloured dark green in the image. First, dihydroxyacetone phosphate (or glycerone phosphate) from glycolysis is used by the cytosolic enzyme glycerol-3-phosphate dehydrogenase [NAD(+)] to synthesize sn-glycerol 3-phosphate. Second, the mitochondrial outer membrane enzyme glycerol-3-phosphate acyltransferase esterifies an acyl-group to the sn-1 position of sn-glycerol 3-phosphate to form 1-acyl-sn-glycerol 3-phosphate (lysophosphatidic acid or LPA). The next three steps are localized to the endoplasmic reticulum membrane. The enzyme 1-acyl-sn-glycerol-3-phosphate acyltransferase converts LPA into phosphatidic acid (1,2-diacyl-sn-glycerol 3-phosphate) by esterifying an acyl-group to the sn-2 position of the glycerol backbone. Next, magnesium-dependent phosphatidate phosphatase catalyzes the conversion of phosphatidic acid into diacylglycerol. Last, the enzyme diacylglycerol O-acyltransferase synthesizes triacylglycerol from diacylglycerol and a fatty acyl-CoA.

Proteins:
Glycerol-3-phosphate dehydrogenase [NAD(+)], cytoplasmic (GPD1, Q5EA88); Dihydroxyacetone phosphate acyltransferase (GNPAT, A4IF87); Lipin 1 (LPIN1, E1BPE8); Diacylglycerol O-acyltransferase 1 (DGAT1, Q8MK44); 1-acyl-sn-glycerol-3-phosphate acyltransferase alpha (AGPAT1, Q95JH2)

Metabolites:
Clupanodonoyl-CoA; Coenzyme A; DG(20:5(5Z,8Z,11Z,14Z,17Z)/20:5(5Z,8Z,11Z,14Z,17Z)/0:0); Dihydroxyacetone phosphate; Eicosapentaenoyl-CoA; Glycerol 3-phosphate; Hydrogen Ion; LPA(20:5(5Z,8Z,11Z,14Z,17Z)/0:0); NAD; NADH; PA(20:5(5Z,8Z,11Z,14Z,17Z)/20:5(5Z,8Z,11Z,14Z,17Z)); Phosphate; TG(20:5(5Z,8Z,11Z,14Z,17Z)/20:5(5Z,8Z,11Z,14Z,17Z)/22:5(7Z,10Z,13Z,16Z,19Z)); Water

Reactions:
1. NADH + Dihydroxyacetone phosphate + Hydrogen Ion => NAD + Glycerol 3-phosphate; catalysed by Glycerol-3-phosphate dehydrogenase [NAD(+)], cytoplasmic (GPD1)
2. Eicosapentaenoyl-CoA + Glycerol 3-phosphate => Coenzyme A + LPA(20:5(5Z,8Z,11Z,14Z,17Z)/0:0); catalysed by Dihydroxyacetone phosphate acyltransferase (GNPAT)
3. Transport: LPA(20:5(5Z,8Z,11Z,14Z,17Z)/0:0) [Mitochondrial Outer Membrane] => LPA(20:5(5Z,8Z,11Z,14Z,17Z)/0:0) [Endoplasmic Reticulum Membrane]
4. Eicosapentaenoyl-CoA + LPA(20:5(5Z,8Z,11Z,14Z,17Z)/0:0) => Coenzyme A + PA(20:5(5Z,8Z,11Z,14Z,17Z)/20:5(5Z,8Z,11Z,14Z,17Z)); catalysed by 1-acyl-sn-glycerol-3-phosphate acyltransferase alpha (AGPAT1)
5. Water + PA(20:5(5Z,8Z,11Z,14Z,17Z)/20:5(5Z,8Z,11Z,14Z,17Z)) => DG(20:5(5Z,8Z,11Z,14Z,17Z)/20:5(5Z,8Z,11Z,14Z,17Z)/0:0) + Phosphate; catalysed by Lipin 1 (LPIN1)
6. Clupanodonoyl-CoA + DG(20:5(5Z,8Z,11Z,14Z,17Z)/20:5(5Z,8Z,11Z,14Z,17Z)/0:0) => Coenzyme A + TG(20:5(5Z,8Z,11Z,14Z,17Z)/20:5(5Z,8Z,11Z,14Z,17Z)/22:5(7Z,10Z,13Z,16Z,19Z)); catalysed by Diacylglycerol O-acyltransferase 1 (DGAT1)

Linked pathways:
Glycolysis via Dihydroxyacetone phosphate